Glycolysis / Gluconeogenesis in an organism or community that the file does not name
Subsystem of MEint1091_SEED_model (celawson87/reverseEcology), a genome-scale metabolic model of an organism or community that the file does not name. It holds 15 reactions and 23 genes.
The model file names no subsystems; reactions are grouped by the subsystem or pathway that their identifiers have in BiGG, VMH, KEGG or MetaCyc, so a group may be only a fragment of its pathway.

1. 2-Phospho-D-glycerate hydro-lyase, EC 4.2.1.11
   2-Phospho-D-glycerate <-> H2O + Phosphoenolpyruvate  (cytosol_0)
   Genes: kb|g.261703.CDS.1513

2. ATP:pyruvate O2-phosphotransferase, EC 2.7.1.40
   ATP + Pyruvate <-> Phosphoenolpyruvate + ADP  (cytosol_0)
   Genes: kb|g.261703.CDS.562 or kb|g.261703.CDS.208

3. (S)-Lactate:NAD+ oxidoreductase, EC 1.1.1.27
   L-Lactate + NAD <-> H+ + Pyruvate + NADH  (cytosol_0)
   Genes: kb|g.261703.CDS.1806 or kb|g.261703.CDS.1000

4. pyruvate:thiamin diphosphate acetaldehydetransferase, EC 2.2.1.6
   H+ + Pyruvate + TPP -> 2-Hydroxyethyl-ThPP + CO2  (cytosol_0)
   Genes: (kb|g.261703.CDS.502 and kb|g.261703.CDS.503) or kb|g.261703.CDS.47

5. 2-(alpha-Hydroxyethyl)thiamine diphosphate:lipoamide, EC 1.2.4.1
   Lipoamide + 2-Hydroxyethyl-ThPP <-> S-Acetyldihydrolipoamide + TPP  (cytosol_0)
   Genes: kb|g.261703.CDS.47

6. GTP:oxaloacetate carboxy-lyase (transphosphorylating), EC 4.1.1.32
   H+ + Oxaloacetate + GTP -> CO2 + Phosphoenolpyruvate + GDP  (cytosol_0)
   Genes: kb|g.261703.CDS.1203

7. D-Glyceraldehyde-3-phosphate:NAD+ oxidoreductase(phosphorylating), EC 1.2.1.13
   Glyceraldehyde3-phosphate + Phosphate + NAD <-> NADH + 1,3-Bisphospho-D-glycerate  (cytosol_0)
   Genes: kb|g.261703.CDS.558

8. ATP:3-phospho-D-glycerate 1-phosphotransferase, EC 2.7.2.3
   H+ + ATP + 3-Phosphoglycerate <-> ADP + 1,3-Bisphospho-D-glycerate  (cytosol_0)
   Genes: kb|g.261703.CDS.559

9. Ethanol:NAD+ oxidoreductase, EC 1.1.1.1
   Ethanol + NAD <-> H+ + NADH + Acetaldehyde  (cytosol_0)
   Genes: kb|g.261703.CDS.1119 or kb|g.261703.CDS.1120

10. Acetaldehyde:NAD+ oxidoreductase, EC 1.2.1.3
   H2O + NAD + Acetaldehyde -> 2 H+ + NADH + Acetate  (cytosol_0)
   Genes: kb|g.261703.CDS.642 or kb|g.261703.CDS.1538 or kb|g.261703.CDS.1693

11. Acetate:CoA ligase (AMP-forming), EC 6.2.1.1
   H+ + ATP + Acetate + CoA <-> AMP + PPi + Acetyl-CoA  (cytosol_0)
   Genes: kb|g.261703.CDS.513 or kb|g.261703.CDS.190 or kb|g.261703.CDS.1125

12. 2-Phospho-D-glycerate 2,3-phosphomutase, EC 5.4.2.4
   2-Phospho-D-glycerate <-> 3-Phosphoglycerate  (cytosol_0)
   Genes: kb|g.261703.CDS.1369

13. alpha-D-Glucose 6-phosphate ketol-isomerase, EC 5.1.3.15
   D-glucose-6-phosphate <-> beta-D-Glucose 6-phosphate  (cytosol_0)
   Genes: kb|g.261703.CDS.116

14. beta-D-Glucose 6-phosphate ketol-isomerase, EC 5.3.1.9
   beta-D-Glucose 6-phosphate <-> D-fructose-6-phosphate  (cytosol_0)
   Genes: kb|g.261703.CDS.116

15. D-Glyceraldehyde-3-phosphate ketol-isomerase, EC 5.3.1.1
   Glyceraldehyde3-phosphate <-> Glycerone-phosphate  (cytosol_0)
   Genes: kb|g.261703.CDS.210 or kb|g.261703.CDS.560